Cardiolipin Biosynthesis CL(14:1(9Z)/14:1(9Z)/15:0/20:1(11Z)) (SMP0097002, PW098025)

Organism: Drosophila melanogaster
Category: Metabolic

Description
Cardiolipin (CL) is an important component of the inner mitochondrial membrane where it constitutes about 20% of the total lipid composition. It is essential for the optimal function of numerous enzymes that are involved in mitochondrial energy metabolism (Wikipedia). Cardiolipin biosynthesis occurs mainly in the mitochondria, but there also exists an alternative synthesis route for CDP-diacylglycerol that takes place in the endoplasmic reticulum. This second route may supplement this pathway. All membrane-localized enzymes are coloured dark green in the image. First, dihydroxyacetone phosphate (or glycerone phosphate) from glycolysis is used by the cytosolic enzyme glycerol-3-phosphate dehydrogenase [NAD(+)] to synthesize sn-glycerol 3-phosphate. Second, the mitochondrial outer membrane enzyme glycerol-3-phosphate acyltransferase esterifies an acyl-group to the sn-1 position of sn-glycerol 3-phosphate to form 1-acyl-sn-glycerol 3-phosphate (lysophosphatidic acid or LPA). Third, the enzyme 1-acyl-sn-glycerol-3-phosphate acyltransferase converts LPA into phosphatidic acid (PA or 1,2-diacyl-sn-glycerol 3-phosphate) by esterifying an acyl-group to the sn-2 position of the glycerol backbone. PA is then transferred to the inner mitochondrial membrane to continue cardiolipin synthesis. Fourth, magnesium-dependent phosphatidate cytidylyltransferase catalyzes the conversion of PA into CDP-diacylglycerol. Fifth, CDP-diacylglycerol--glycerol-3-phosphate 3-phosphatidyltransferase synthesizes phosphatidylglycerophosphate (PGP). Sixth, phosphatidylglycerophosphatase and protein-tyrosine phosphatase dephosphorylates PGP to form phosphatidylglycerol (PG). Last, cardiolipin synthase catalyzes the synthesis of cardiolipin by transferring a phosphatidyl group from a second CDP-diacylglycerol to PG. It requires a divalent metal cation cofactor.

Reactions and transport
1. NADH + Dihydroxyacetone phosphate + Hydrogen Ion => NAD + Glycerol 3-phosphate; catalyst: Glycerol-3-phosphate dehydrogenase [NAD(+)], cytoplasmic (Gpdh)
2. Myristoleoyl-CoA + Glycerol 3-phosphate => Coenzyme A + LPA(14:1(9Z)/0:0); catalyst: BcDNA.GH07066 (mino)
3. Myristoleoyl-CoA + LPA(14:1(9Z)/0:0) => Coenzyme A + PA(14:1(9Z)/14:1(9Z)); catalyst: 1-acyl-sn-glycerol-3-phosphate acyltransferase (Agpat1)
4. Transport: PA(14:1(9Z)/14:1(9Z)) [Mitochondrial Outer Membrane] => PA(14:1(9Z)/14:1(9Z)) [Mitochondrial Inner Membrane]
5. Cytidine triphosphate + PA(14:1(9Z)/14:1(9Z)) => CDP-DG(14:1(9Z)/14:1(9Z)) + Pyrophosphate; catalyst: Phosphatidate cytidylyltransferase (CdsA-RA); EC 2.7.7.41
6. CDP-DG(14:1(9Z)/14:1(9Z)) + Glycerol 3-phosphate => Cytidine monophosphate + PGP(14:1(9Z)/14:1(9Z)); catalyst: CDP-diacylglycerol--glycerol-3-phosphate 3-phosphatidyltransferase (PL D); EC 2.7.8.5
7. Water + PGP(14:1(9Z)/14:1(9Z)) => PG(14:1(9Z)/14:1(9Z)) + Phosphate; catalyst: Phosphatidylglycerophosphatase and protein-tyrosine phosphatase 1 (PTPMT1)
8. CDP-DG(15:0/20:1(11Z)) + PG(14:1(9Z)/14:1(9Z)) => Cytidine monophosphate + CL(14:1(9Z)/14:1(9Z)/15:0/20:1(11Z)); catalyst: Probable cardiolipin synthase (CMP-forming) (CLS)

Linked pathways
Glycolysis via Dihydroxyacetone phosphate

Proteins
Phosphatidate cytidylyltransferase (CdsA-RA, B6IDT4); BcDNA.GH07066 (mino, Q9Y137); 1-acyl-sn-glycerol-3-phosphate acyltransferase (Agpat1, Q9VYJ4); Glycerol-3-phosphate dehydrogenase [NAD(+)], cytoplasmic (Gpdh, Q9VML0); CDP-diacylglycerol--glycerol-3-phosphate 3-phosphatidyltransferase (PL D, Q9VE36); Phosphatidylglycerophosphatase and protein-tyrosine phosphatase 1 (PTPMT1, Q9VCI6); Probable cardiolipin synthase (CMP-forming) (CLS, Q9VBN4)

Metabolites
CDP-DG(14:1(9Z)/14:1(9Z)); CDP-DG(15:0/20:1(11Z)); CL(14:1(9Z)/14:1(9Z)/15:0/20:1(11Z)); Coenzyme A; Cytidine monophosphate; Cytidine triphosphate; Dihydroxyacetone phosphate; Glycerol 3-phosphate; Hydrogen Ion; LPA(14:1(9Z)/0:0); Myristoleoyl-CoA; NAD; NADH; PA(14:1(9Z)/14:1(9Z)); PG(14:1(9Z)/14:1(9Z)); PGP(14:1(9Z)/14:1(9Z)); Phosphate; Pyrophosphate; Water